One subsystem of 21025 (SBRG/Pseudomonas_putida_GEMs), a genome-scale metabolic model of an organism or community that the file does not name: 16 reactions and 17 genes.
The model file names no subsystems; reactions are grouped by the subsystem or pathway that their identifiers have in BiGG, VMH, KEGG or MetaCyc, so a group may be only a fragment of its pathway.

- Acetyl-CoA + L-Homoserine <=> O Acetyl L homoserine + CoA in the cytosol. homoserine O trans acetylase (EC 2.3.1.31), encoded by PP_5097 and PP_5098.
- O Acetyl L homoserine + Hydrogen sulfide => Acetate + H+ + L-Homocysteine in the cytosol. O acetylhomoserine thiol lyase (EC 4.2.99.8), encoded by PP_2528 or PP_2001.
- 5-Methyltetrahydrofolate + L-Homocysteine => H+ + L-Methionine + 5,6,7,8-Tetrahydrofolate in the cytosol. methionine synthase (EC 2.1.1.13), encoded by PP_2375.
- ATP + H2O + L-Methionine => S-Adenosyl-L-methionine + Phosphate + Diphosphate in the cytosol. methionine adenosyltransferase (EC 2.5.1.6), encoded by PP_4967.
- H2O + L-Methionine => 2-Oxobutanoate + Methanethiol + Ammonium in the cytosol. methionine g lyase (EC 4.4.1.11), encoded by PP_1308.
- Hydrogen peroxide + L-Methionine => H2O + L-Methionine Sulfoxide in the cytosol. methionine oxidation spontaneous, encoded by PP_s0001.
- L-Methionine Sulfoxide + Reduced thioredoxin => H2O + L-Methionine + Oxidized thioredoxin in the cytosol. L methionine S oxide reductase (EC 1.8.4.5), encoded by ((PP_0336 or PP_1877) and PP_5069) or ((PP_0336 or PP_1877) and PP_5215) or ((PP_0336 or PP_1877) and PP_0510).
- Hydrogen peroxide + L-Methionine => H2O + L-methionine-R-sulfoxide in the cytosol. methionine oxidation 2 spontaneous, encoded by PP_s0001.
- L-methionine-R-sulfoxide + Reduced thioredoxin => H2O + L-Methionine + Oxidized thioredoxin in the cytosol. L methionine R sulfoxide reductase (EC 1.8.4.14), encoded by ((PP_0336 or PP_1877) and PP_5069) or ((PP_0336 or PP_1877) and PP_5215) or ((PP_0336 or PP_1877) and PP_0510).
- Acetyl-CoA + L-Methionine <=> N-Acetylmethionine + CoA + H+ in the cytosol. L-amino acid N-acyltransferase, encoded by PP_4846.
- Hydrogen sulfide + O-Succinyl-L-homoserine => H+ + L-Homocysteine + Succinate in the cytosol. O succinylhomoserine lyase H2S (EC 4.2.99.9), encoded by PP_2528.
- H+ + L-Homocysteine + 5 Methyltetrahydropteroyltri L glutamate => Tetrahydropteroyltri L glutamate + L-Methionine in the mitochondrion. 5-methyltetrahydropteroyltriglutamate---homocysteine S-methyltransferase (EC 2.1.1.14), encoded by 31800_02367.
- S-Adenosyl-L-homocysteine + H2O => Adenine + S-Ribosyl-L-homocysteine in the cytosol. S-adenosylhomocysteine nucleosidase (EC 3.2.2.9), encoded by 12633_02768.
- L-Cystathionine + H2O => 2-Oxobutanoate + L-Cysteine + Ammonium in the cytosol. cystathionine g lyase (EC 4.4.1.1), encoded by PP_4594.
- L-Cysteine + O-Succinyl-L-homoserine => L-Cystathionine + H+ + Succinate in the cytosol. O succinylhomoserine lyase L cysteine (EC 4.2.99.9), encoded by PP_4594.
- L-Cystathionine + H2O => L-Homocysteine + Ammonium + Pyruvate in the cytosol. cystathionine b lyase (EC 4.4.1.8), no gene assigned.

Genes: PP_2528, PP_2001, PP_4594, PP_5097, PP_5098, PP_4967, PP_1308, PP_s0001, PP_2375, PP_0336, PP_1877, PP_5069, PP_5215, PP_0510, PP_4846, 31800_02367, 12633_02768

Subsystem: Methionine Metabolism